KBase model GCF_000355765.4: Starch and sucrose metabolism
Organism: Nitrosospira lacus
3 reactions and 4 genes.
The model file names no subsystems; reactions are grouped by the subsystem or pathway that their identifiers have in BiGG, VMH, KEGG or MetaCyc, so a group may be only a fragment of its pathway.

reaction | equation | compartment | EC | gene rule | PMID
rxn00022_c0: maltose glucohydrolase | H2O + Maltose => 2 D-Glucose | cytosol | 3.2.1.20 | EBAPG3_RS07865 | -
rxn01134_c0: Maltose alpha-D-glucosylmutase | Maltose <=> TRHL | cytosol | 5.4.99.16 | EBAPG3_RS08430 | -
rxn00695_c0: ATP:alpha-D-glucose-1-phosphate adenylyltransferase | ATP + Glucose-1-phosphate <=> PPi + ADPglucose | cytosol | 2.7.7.27 | EBAPG3_RS08390 and EBAPG3_RS05835 | -

Genes: EBAPG3_RS07865, EBAPG3_RS08430, EBAPG3_RS08390, EBAPG3_RS05835